Cardiolipin Biosynthesis CL(14:0/i-15:0/a-17:0/i-21:0) (SMP0203445)

Organism: Homo sapiens
Category: Metabolite Pathway / Metabolic

Description
Cardiolipin (CL) is an important component of the inner mitochondrial membrane where it constitutes about 20% of the total lipid composition. It is essential for the optimal function of numerous enzymes that are involved in mitochondrial energy metabolism (Wikipedia). Cardiolipin biosynthesis occurs mainly in the mitochondria, but there also exists an alternative synthesis route for CDP-diacylglycerol that takes place in the endoplasmic reticulum. This second route may supplement this pathway. All membrane-localized enzymes are coloured dark green in the image. First, dihydroxyacetone phosphate (or glycerone phosphate) from glycolysis is used by the cytosolic enzyme glycerol-3-phosphate dehydrogenase [NAD(+)] to synthesize sn-glycerol 3-phosphate. Second, the mitochondrial outer membrane enzyme glycerol-3-phosphate acyltransferase esterifies an acyl-group to the sn-1 position of sn-glycerol 3-phosphate to form 1-acyl-sn-glycerol 3-phosphate (lysophosphatidic acid or LPA). Third, the enzyme 1-acyl-sn-glycerol-3-phosphate acyltransferase converts LPA into phosphatidic acid (PA or 1,2-diacyl-sn-glycerol 3-phosphate) by esterifying an acyl-group to the sn-2 position of the glycerol backbone. PA is then transferred to the inner mitochondrial membrane to continue cardiolipin synthesis. Fourth, magnesium-dependent phosphatidate cytidylyltransferase catalyzes the conversion of PA into CDP-diacylglycerol. Fifth, CDP-diacylglycerol--glycerol-3-phosphate 3-phosphatidyltransferase synthesizes phosphatidylglycerophosphate (PGP). Sixth, phosphatidylglycerophosphatase and protein-tyrosine phosphatase dephosphorylates PGP to form phosphatidylglycerol (PG). Last, cardiolipin synthase catalyzes the synthesis of cardiolipin by transferring a phosphatidyl group from a second CDP-diacylglycerol to PG. It requires a divalent metal cation cofactor.

Reactions among these elements
1. Dihydroxyacetone phosphate + NADH => Glycerol 3-phosphate + NAD; catalysed by Glycerol-3-phosphate dehydrogenase [NAD(+)], cytoplasmic (GPD1)
2. Tetradecanoyl-CoA  + Glycerol 3-phosphate => Coenzyme A + LysoPA(14:0/0:0); catalysed by Glycerol-3-phosphate acyltransferase (GPAM), glycerol-3-phosphate acyltransferase

Proteins
Glycerol-3-phosphate dehydrogenase [NAD(+)], cytoplasmic (GPD1, P21695); 1-Acyl-sn-glycerol-3-phosphate acyltransferase epsilon (AGPAT5, Q9NUQ2); Phosphatidate cytidylyltransferase 2 (CDS2, O95674); CDP-diacylglycerol--glycerol-3-phosphate 3-phosphatidyltransferase, mitochondrial (PGS1, Q32NB8); Phosphatidylglycerophosphatase and protein-tyrosine phosphatase 1 (PTPMT1, Q8WUK0); Cardiolipin synthase (CRLS1, Q9UJA2); Glycerol-3-phosphate acyltransferase

Genes in the diagram
GPAM

Metabolites
CDP-DG(a-17:0/i-21:0); Coenzyme A; Cytidine monophosphate; Cytidine triphosphate; Dihydroxyacetone phosphate; Glycerol 3-phosphate; Hydrogen Ion; Isopentadecanoyl-CoA; LysoPA(14:0/0:0); NAD; NADH; PA(14:0/i-15:0); PG(16:0/16:0); Phosphate; Pyrophosphate; Tetradecanoyl-CoA ; Water

References
PMID 16678169, PMID 21173190, PMID 22409430, PMID 16460752, PMID 24549054, PMID 7772607, PMID 14702039, PMID 17974005